Cofactor and Prosthetic Group Biosynthesis in an organism or community that the file does not name
Subsystem of bin_35_metaspades (gzampieri/coco_paper), a genome-scale metabolic model of an organism or community that the file does not name. It holds 96 reactions and 60 genes.
The model file names no subsystems; reactions are grouped by the subsystem or pathway that their identifiers have in BiGG, VMH, KEGG or MetaCyc, so a group may be only a fragment of its pathway.

- 2-Demethylmenaquinol 8 + S-Adenosyl-L-methionine -> S-Adenosyl-L-homocysteine + H+ + Menaquinol 8 in the cytosol. S-adenosylmethione:2-demthylmenaquinole methyltransferase (menaquinone 8) (EC 2.1.1.163), encoded by bin_35_metaspades__1_338 or bin_35_metaspades__3_103 or bin_35_metaspades__5_3.
- L-Aspartate + H+ -> Beta-Alanine + CO2 in the cytosol. Aspartate 1-decarboxylase (EC 4.1.1.15), no gene assigned.
- Beta-Alanine + ATP + (R)-Pantoate -> AMP + H+ + (R)-Pantothenate + Diphosphate in the cytosol. Pantothenate synthase (EC 6.3.2.1), encoded by bin_35_metaspades__3_156.
- ATP + (R)-Pantothenate -> D-4'-Phosphopantothenate + ADP + H+ in the cytosol. Pantothenate kinase (EC 2.7.1.33), encoded by bin_35_metaspades__4_55.
- D-4'-Phosphopantothenate + CTP + L-Cysteine -> N-((R)-4-Phosphopantothenoyl)-L-cysteine + CMP + H+ + Diphosphate in the cytosol. Phosphopantothenate-cysteine ligase (EC 6.3.2.5), encoded by bin_35_metaspades__1_821.
- N-((R)-4-Phosphopantothenoyl)-L-cysteine + H+ -> CO2 + Pantetheine 4'-phosphate in the cytosol. Phosphopantothenoylcysteine decarboxylase (EC 4.1.1.36), encoded by bin_35_metaspades__1_821.
- ATP + H+ + Pantetheine 4'-phosphate -> Dephospho-CoA + Diphosphate in the cytosol. Pantetheine-phosphate adenylyltransferase (EC 2.7.7.3), encoded by bin_35_metaspades__1_485.
- ATP + Dephospho-CoA -> ADP + CoA + H+ in the cytosol. Dephospho-CoA kinase (EC 2.7.1.24), no gene assigned.
- Dethiobiotin + 2 Sulfur <-> Biotin + Hydrogen sulfide in the cytosol. Biotin synthase (EC 2.8.1.6), no gene assigned.
- GTP + H2O -> Cyclic pyranopterin monophosphate + Diphosphate in the cytosol. Cyclic pyranopterin monophosphate synthase (EC 4.1.99.18), encoded by (bin_35_metaspades__1_733 and bin_35_metaspades__1_734) or (bin_35_metaspades__1_733 and bin_35_metaspades__5_1).
- Cyclic pyranopterin monophosphate + Cu2+ + 2 MoaD Protein with thiocarboxylate -> 5 H+ + 2 MoaD Protein with carboxylate + Molybdopterin in the cytosol. Molybdopterin synthase, encoded by bin_35_metaspades__10_2.
- ATP + H+ + MoaD Protein with carboxylate -> MoaD Protein with bound AMP + Diphosphate in the cytosol. Molybdopterin synthase sulfurylase, encoded by bin_35_metaspades__1_662.
- IscS with bound sulfur + MoaD Protein with bound AMP + NADH -> AMP + IscS sulfur acceptor protein + MoaD Protein with thiocarboxylate + NAD+ in the cytosol. MoaD sulfuration (nadh, assumed), no gene assigned.
- L-Cysteine + IscS sulfur acceptor protein -> L-Alanine + IscS with bound sulfur in the cytosol. ISC Cysteine desulfuration, no gene assigned.
- L-Alanine + Pyridoxal 5'-phosphate -> Pyridoxamine 5'-phosphate + Pyruvate in the cytosol. Alanine transaminase, encoded by bin_35_metaspades__2_492.
- H2O + O2 + Pyridoxamine 5'-phosphate -> Hydrogen peroxide + Ammonium + Pyridoxal 5'-phosphate in the cytosol. Pyridoxamine 5'-phosphate oxidase (EC 1.4.3.5), encoded by bin_35_metaspades__1_590.
- D-Alanine + Pyridoxal 5'-phosphate -> Pyridoxamine 5'-phosphate + Pyruvate in the cytosol. D-alanine transaminase, encoded by bin_35_metaspades__2_492.
- Glyceraldehyde 3-phosphate + H+ + Pyruvate -> CO2 + 1-deoxy-D-xylulose 5-phosphate in the cytosol. 1-deoxy-D-xylulose 5-phosphate synthase (EC 2.2.1.7), encoded by bin_35_metaspades__1_715.
- 1-deoxy-D-xylulose 5-phosphate + H+ + NADPH -> 2-C-methyl-D-erythritol 4-phosphate + NADP+ in the cytosol. 1-deoxy-D-xylulose reductoisomerase (EC 1.1.1.267), encoded by bin_35_metaspades__1_634.
- 2-C-methyl-D-erythritol 4-phosphate + CTP + H+ -> 4-(cytidine 5'-diphospho)-2-C-methyl-D-erythritol + Diphosphate in the cytosol. 2-C-methyl-D-erythritol 4-phosphate cytidylyltransferase (EC 2.7.7.60), encoded by bin_35_metaspades__1_687.
- 4-(cytidine 5'-diphospho)-2-C-methyl-D-erythritol + ATP -> 2-phospho-4-(cytidine 5'-diphospho)-2-C-methyl-D-erythritol + ADP + H+ in the cytosol. 4-(cytidine 5'-diphospho)-2-C-methyl-D-erythritol kinase (EC 2.7.1.148), encoded by bin_35_metaspades__1_837.
- 2-phospho-4-(cytidine 5'-diphospho)-2-C-methyl-D-erythritol -> 2-C-methyl-D-erythritol 2,4-cyclodiphosphate + CMP in the cytosol. 2-C-methyl-D-erythritol 2,4-cyclodiphosphate synthase (EC 4.6.1.12), encoded by bin_35_metaspades__1_687.
- 2-C-methyl-D-erythritol 2,4-cyclodiphosphate + NADH -> 1-hydroxy-2-methyl-2-(E)-butenyl 4-diphosphate + H2O + NAD+ in the cytosol. 2C-methyl-D-erythritol 2,4 cyclodiphosphate dehydratase, encoded by bin_35_metaspades__1_636.
- H+ + 1-hydroxy-2-methyl-2-(E)-butenyl 4-diphosphate + NADH -> Dimethylallyl diphosphate + H2O + NAD+ in the cytosol. 1-hydroxy-2-methyl-2-(E)-butenyl 4-diphosphate reductase (dmpp) (EC 1.17.1.2), encoded by bin_35_metaspades__1_649 or bin_35_metaspades__1_650.
- Dimethylallyl diphosphate + Isopentenyl diphosphate -> Geranyl diphosphate + Diphosphate in the cytosol. Dimethylallyltranstransferase (EC 2.5.1.1), encoded by bin_35_metaspades__1_714.
- Geranyl diphosphate + Isopentenyl diphosphate -> Farnesyl diphosphate + Diphosphate in the cytosol. Geranyltranstransferase (EC 2.5.1.10), encoded by bin_35_metaspades__1_714.
- Farnesyl diphosphate + 5 Isopentenyl diphosphate -> All-trans-Octaprenyl diphosphate + 5 Diphosphate in the cytosol. Octaprenyl pyrophosphate synthase (EC 2.5.1.90), no gene assigned.
- 1,4-Dihydroxy-2-naphthoate + All-trans-Octaprenyl diphosphate -> 2-Demethylmenaquinone 8 + CO2 + H+ + Diphosphate in the cytosol. 1,4-dihydroxy-2-naphthoate octaprenyltransferase, no gene assigned.
- 2-Demethylmenaquinone 8 + S-Adenosyl-L-methionine -> S-Adenosyl-L-homocysteine + H+ + Menaquinone 8 in the cytosol. S-adenosylmethione:2-demethylmenaquinone methyltransferase, encoded by bin_35_metaspades__1_20 or bin_35_metaspades__3_103.
- Farnesyl diphosphate + 8 Isopentenyl diphosphate -> 8 Diphosphate + Undecaprenyl diphosphate in the cytosol. Undecaprenyl diphosphate synthase (EC 2.5.1, 2.5.1.31, 2.5.1.), encoded by bin_35_metaspades__1_632.
- H+ + 1-hydroxy-2-methyl-2-(E)-butenyl 4-diphosphate + NADH -> H2O + Isopentenyl diphosphate + NAD+ in the cytosol. 1-hydroxy-2-methyl-2-(E)-butenyl 4-diphosphate reductase (ipdp) (EC 1.17.1.2), encoded by bin_35_metaspades__1_649 or bin_35_metaspades__1_650.
- 1-deoxy-D-xylulose 5-phosphate + NAD+ + O-Phospho-4-hydroxy-L-threonine -> CO2 + H+ + 2 H2O + NADH + Pyridoxine 5'-phosphate + Phosphate in the cytosol. Pyridoxine 5'-phosphate synthase, no gene assigned.
- O2 + Pyridoxine 5'-phosphate -> Hydrogen peroxide + Pyridoxal 5'-phosphate in the cytosol. Pyridoxine 5'-phosphate oxidase (EC 1.4.3.5), encoded by bin_35_metaspades__1_590.
- H2O + Pyridoxal 5'-phosphate -> Phosphate + Pyridoxal in the cytosol. Pyridoxal 5-phosphate phosphatase (EC 3.1.3.74), encoded by bin_35_metaspades__2_141.
- ATP + Pyridoxal -> ADP + H+ + Pyridoxal 5'-phosphate in the cytosol. Pyridoxal kinase (EC 2.7.1.35), no gene assigned.
- H2O + Pyridoxine 5'-phosphate -> Phosphate + Pyridoxine in the cytosol. Pyridoxine 5-phosphate phosphatase (EC 3.1.3.74), encoded by bin_35_metaspades__2_141.
- [2Fe-1S] desulfurated iron-sulfur cluster + IscS with bound sulfur + IscU scaffold protein -> 4 H+ + IscS sulfur acceptor protein + IscU with bound [2Fe-2S] cluster in the cytosol. ISC [2Fe-2S] regeneration, encoded by bin_35_metaspades__10_1.
- FADH2 + 2 Fe2+ + 2 IscS with bound sulfur + IscU with bound [2Fe-2S] cluster -> FAD + 6 H+ + 2 IscS sulfur acceptor protein + IscU with two bound [2Fe-2S] clusters in the cytosol. ISC [2Fe-2S] Synthesis II, encoded by bin_35_metaspades__10_1.
- FADH2 + 2 H+ + IscU with two bound [2Fe-2S] clusters -> FAD + IscU with bound [4Fe-4S] cluster in the cytosol. ISC [4Fe-4S] Reduction, encoded by bin_35_metaspades__10_1.
- 4 H+ + IscU with bound [4Fe-4S] cluster -> [4Fe-4S] iron-sulfur cluster + IscU scaffold protein in the cytosol. ISC [4Fe-4S] Transfer, encoded by bin_35_metaspades__10_1.
- [4Fe-4S] iron-sulfur cluster + 2 S-Adenosyl-L-methionine + H+ + NAD+ + Octanoate (protein bound) -> [2Fe-2S] iron-sulfur cluster + 2 5'-Deoxyadenosine + 2 Fe2+ + Lipoate (protein bound) + 2 L-Methionine + NADH in the cytosol. Lipoate synthase, encoded by bin_35_metaspades__3_84.
- [2Fe-2S] iron-sulfur cluster + S-Adenosyl-L-methionine + Dethiobiotin -> [2Fe-1S] desulfurated iron-sulfur cluster + Biotin + 5'-Deoxyadenosine + H+ + L-Methionine in the cytosol. Biotin synthase, no gene assigned.
- [2Fe-1S] desulfurated iron-sulfur cluster + ATP + H2O + SufBCD scaffold complex + SufSE with bound sulfur -> ADP + 5 H+ + Phosphate + SufBCD with bound [2Fe-2S] cluster + SufSE sulfur acceptor complex in the cytosol. SUF [2Fe-2S] regeneration, encoded by bin_35_metaspades__4_69 or (bin_35_metaspades__4_68 and bin_35_metaspades__4_69 and bin_35_metaspades__7_9).
- ATP + FADH2 + 2 Fe2+ + H2O + SufBCD with bound [2Fe-2S] cluster + 2 SufSE with bound sulfur -> ADP + FAD + 7 H+ + Phosphate + SufBCD with two bound [2Fe-2S] clusters + 2 SufSE sulfur acceptor complex in the cytosol. SUF [2Fe-2S] Synthesis II, encoded by bin_35_metaspades__4_69 or (bin_35_metaspades__4_68 and bin_35_metaspades__4_69 and bin_35_metaspades__7_9).
- FADH2 + 2 H+ + SufBCD with two bound [2Fe-2S] clusters -> FAD + SufBCD with bound [4Fe-4S] cluster in the cytosol. SUF [4Fe-4S] Reduction, encoded by bin_35_metaspades__4_69 or (bin_35_metaspades__4_68 and bin_35_metaspades__4_69).
- 4 H+ + SufBCD with bound [4Fe-4S] cluster -> [4Fe-4S] iron-sulfur cluster + SufBCD scaffold complex in the cytosol. SUF [4Fe-4S] Transfer, encoded by bin_35_metaspades__4_69 or (bin_35_metaspades__4_68 and bin_35_metaspades__4_69).
- L-Cysteine + SufSE sulfur acceptor complex -> L-Alanine + SufSE with bound sulfur in the cytosol. SUF Cysteine desulfuration, encoded by bin_35_metaspades__7_9.
- 4 H+ + SufBCD with bound [2Fe-2S] cluster -> [2Fe-2S] iron-sulfur cluster + SufBCD scaffold complex in the cytosol. SUF [2Fe-2S] Transfer, encoded by bin_35_metaspades__4_69 or (bin_35_metaspades__4_68 and bin_35_metaspades__4_69).
- 5'-Deoxyadenosine + H2O -> 5'-deoxyribose + Adenine in the cytosol. 5'-deoxyadenosine nuclosidase, no gene assigned.
- 4 H+ + IscU with bound [2Fe-2S] cluster -> [2Fe-2S] iron-sulfur cluster + IscU scaffold protein in the cytosol. ISC [2Fe-2S] Transfer, encoded by bin_35_metaspades__10_1.
- ATP + H+ + Molybdopterin -> Adenylated molybdopterin + Diphosphate in the cytosol. Molybdopterin adenylyltransferase (EC 2.7.7.75), encoded by bin_35_metaspades__1_732.
- Molybdenum cofactor + Adenylated molybdopterin -> AMP + Bis-molybdenum cofactor + Cu2+ in the cytosol. Bis-molybdenum cofactor synthase, encoded by bin_35_metaspades__1_736.
- Bis-molybdenum cofactor + GTP + H+ -> Bis-molybdopterin mono-guanine dinucleotide + Diphosphate in the cytosol. Bis-molybdopterin guanine dinucleotide synthase (single GDP), encoded by bin_35_metaspades__3_171.
- Bis-molybdopterin mono-guanine dinucleotide + GTP + H+ -> Bis-molybdopterin guanine dinucleotide + Diphosphate in the cytosol. Bis-molybdopterin guanine dinucleotide synthase, encoded by bin_35_metaspades__3_171.
- 2 H+ + Molybdate + Adenylated molybdopterin -> AMP + Cu2+ + H2O + Molybdenum cofactor in the cytosol. Molybdenum cofactor synthase, encoded by bin_35_metaspades__1_736.
- D-Ribulose 5-phosphate -> 3,4-dihydroxy-2-butanone 4-phosphate + Formate + H+ in the cytosol. 3,4-Dihydroxy-2-butanone-4-phosphate synthase (EC 4.1.99.12), encoded by bin_35_metaspades__1_669.
- 4-(1-D-Ribitylamino)-5-aminouracil + 3,4-dihydroxy-2-butanone 4-phosphate -> 6,7-Dimethyl-8-(1-D-ribityl)lumazine + 2 H2O + Phosphate in the cytosol. Riboflavin synthase (EC 2.5.1.78), encoded by bin_35_metaspades__1_668 or bin_35_metaspades__1_670.
- 2 6,7-Dimethyl-8-(1-D-ribityl)lumazine -> 4-(1-D-Ribitylamino)-5-aminouracil + Riboflavin in the cytosol. Riboflavin synthase (EC 2.5.1.9), encoded by bin_35_metaspades__1_668 or bin_35_metaspades__1_670.
- ATP + Riboflavin -> ADP + FMN + H+ in the cytosol. Riboflavin kinase (EC 2.7.1.26), encoded by bin_35_metaspades__1_809.
- ATP + FMN + H+ -> FAD + Diphosphate in the cytosol. FMN adenylyltransferase (EC 2.7.7.2), encoded by bin_35_metaspades__1_809.
- FMN + H+ + NADH -> Reduced FMN + NAD+ in the cytosol. FMN reductase (EC 1.5.1.42), encoded by bin_35_metaspades__2_287.
- ATP + Dihydropteroate + L-Glutamate -> ADP + 7,8-Dihydrofolate + H+ + Phosphate in the cytosol. Dihydrofolate synthase (EC 6.3.2.17), encoded by bin_35_metaspades__1_620.
- 7,8-Dihydrofolate + H+ + NADPH <-> NADP+ + 5,6,7,8-Tetrahydrofolate in the cytosol. Dihydrofolate reductase (EC 1.5.1.3), no gene assigned.
- H+ + O-Succinylbenzoyl-CoA -> 1,4-dihydroxy-2-napthoyl-CoA + H2O in the cytosol. 1,4-dihydroxy-2-napthoyl-CoA synthase, no gene assigned.
- 1,4-dihydroxy-2-napthoyl-CoA + H2O -> CoA + 1,4-Dihydroxy-2-naphthoate + H+ in the cytosol. 1,4-dihydroxy-2-napthoyl-CoA thioesterase, encoded by bin_35_metaspades__1_102.
- D-Erythrose 4-phosphate + H2O + NAD+ <-> 4-Phospho-D-erythronate + 2 H+ + NADH in the cytosol. Erythrose 4-phosphate dehydrogenase (EC 1.2.1.72), encoded by bin_35_metaspades__1_728.
- 4-Phospho-D-erythronate + NAD+ <-> H+ + NADH + 2-Oxo-3-hydroxy-4-phosphobutanoate in the cytosol. Erythronate 4-phosphate (4per) dehydrogenase (EC 1.1.1.290), encoded by bin_35_metaspades__2_170.
- L-Glutamate + 2-Oxo-3-hydroxy-4-phosphobutanoate <-> 2-Oxoglutarate + O-Phospho-4-hydroxy-L-threonine in the cytosol. O-Phospho-4-hydroxy-L-threonine:2-oxoglutarate aminotransferase (EC 2.6.1.52), no gene assigned.
- ATP + GDP -> AMP + H+ + Guanosine 3',5'-bis(diphosphate) in the cytosol. GDP diphosphokinase (EC 2.7.6.5), encoded by bin_35_metaspades__1_323.
- H2O + Guanosine 3',5'-bis(diphosphate) -> GDP + Diphosphate in the cytosol. Guanosine-3',5'-bis(diphosphate) 3'-diphosphatase (EC 3.1.7.2), encoded by bin_35_metaspades__1_553.
- Oxidized glutathione + H+ + NADPH <-> 2 Reduced glutathione + NADP+ in the cytosol. Glutathione oxidoreductase (EC 1.8.1.7), no gene assigned.
- GTP + H2O -> 2-Amino-4-hydroxy-6-(erythro-1,2,3-trihydroxypropyl)dihydropteridine triphosphate + Formate + H+ in the cytosol. GTP cyclohydrolase I (EC 3.5.4.16), encoded by bin_35_metaspades__5_17.
- 2-Amino-4-hydroxy-6-(erythro-1,2,3-trihydroxypropyl)dihydropteridine triphosphate + H2O -> Dihydroneopterin monophosphate + H+ + Diphosphate in the cytosol. Dihydroneopterin triphosphate pyrophosphatase (EC 3.6.1.67), encoded by bin_35_metaspades__2_365 or bin_35_metaspades__2_379.
- Dihydroneopterin monophosphate + H2O -> Dihydroneopterin + Phosphate in the cytosol. Dihydroneopterin monophosphate dephosphorylase (EC 3.6.1.-), encoded by bin_35_metaspades__1_214 or bin_35_metaspades__2_365 or bin_35_metaspades__2_379.
- GTP + 3 H2O -> 2,5-Diamino-6-(ribosylamino)-4-(3H)-pyrimidinone 5'-phosphate + Formate + 2 H+ + Diphosphate in the cytosol. GTP cyclohydrolase II (25drapp) (EC 3.5.4.25), encoded by bin_35_metaspades__1_669.
- 2,5-Diamino-6-(ribosylamino)-4-(3H)-pyrimidinone 5'-phosphate + H+ + H2O -> 5-Amino-6-(5'-phosphoribosylamino)uracil + Ammonium in the cytosol. Diaminohydroxyphosphoribosylaminopryrimidine deaminase (25drapp) (EC 3.5.4.26), encoded by bin_35_metaspades__1_667.
- 5-Amino-6-(5'-phosphoribosylamino)uracil + H+ + NADPH -> 5-Amino-6-(5'-phosphoribitylamino)uracil + NADP+ in the cytosol. 5-amino-6-(5-phosphoribosylamino)uracil reductase (EC 1.1.1.193), encoded by bin_35_metaspades__1_667 or bin_35_metaspades__1_668.
- 5-Amino-6-(5'-phosphoribitylamino)uracil + H2O -> 4-(1-D-Ribitylamino)-5-aminouracil + Phosphate in the cytosol. Pyrimidine phosphatase (EC 3.1.3.-), encoded by bin_35_metaspades__1_668.
- ATP + GTP -> AMP + Guanosine 3'-diphosphate 5'-triphosphate + H+ in the cytosol. GTP diphosphokinase (EC 2.7.6.5), encoded by bin_35_metaspades__1_323.
- Guanosine 3'-diphosphate 5'-triphosphate + H2O -> GTP + Diphosphate in the cytosol. Guanosine 3'-diphosphate 5'-triphosphate 3'-diphosphatase (EC 3.1.7.2), encoded by bin_35_metaspades__1_553.
- 4-Methyl-5-(2-hydroxyethyl)-thiazole + ATP -> 4-Methyl-5-(2-phosphoethyl)-thiazole + ADP + H+ in the cytosol. Hydroxyethylthiazole kinase (EC 2.7.1.50), no gene assigned.
- 2-Methyl-4-amino-5-hydroxymethylpyrimidine diphosphate + 4-Methyl-5-(2-phosphoethyl)-thiazole + H+ -> Diphosphate + Thiamin monophosphate in the cytosol. Thiamine-phosphate diphosphorylase (EC 2.5.1.3), encoded by bin_35_metaspades__6_21 or bin_35_metaspades__6_22.
- ATP + Thiamin monophosphate -> ADP + Thiamine diphosphate in the cytosol. Thiamine-phosphate kinase (EC 2.7.4.16), no gene assigned.
- 4-Amino-5-hydroxymethyl-2-methylpyrimidine + ATP -> 4-Amino-2-methyl-5-phosphomethylpyrimidine + ADP + H+ in the cytosol. Hydroxymethylpyrimidine kinase (ATP) (EC 2.7.1.49), encoded by bin_35_metaspades__6_22.
- 4-Amino-2-methyl-5-phosphomethylpyrimidine + ATP -> 2-Methyl-4-amino-5-hydroxymethylpyrimidine diphosphate + ADP in the cytosol. Phosphomethylpyrimidine kinase (EC 2.7.4.7), encoded by bin_35_metaspades__6_22.
- 2-Methyl-4-amino-5-hydroxymethylpyrimidine diphosphate + H2O -> 4-Amino-2-methyl-5-phosphomethylpyrimidine + H+ + Phosphate in the cytosol. 2-Methyl-4-amino-5-hydroxymethylpyrimidine diphosphatase, encoded by bin_35_metaspades__1_459.
- H+ + Octanoyl-ACP (n-C8:0ACP) -> Acyl carrier protein + Octanoate (protein bound) in the cytosol. Lipoyl(octanoyl) transferase, encoded by bin_35_metaspades__3_90.
- 3-Methyl-2-oxobutanoate + H2O + 5,10-Methylenetetrahydrofolate -> 2-Dehydropantoate + 5,6,7,8-Tetrahydrofolate in the cytosol. 3-methyl-2-oxobutanoate hydroxymethyltransferase (EC 2.1.2.11), encoded by bin_35_metaspades__7_4.
- 2-Dehydropantoate + H+ + NADPH -> NADP+ + (R)-Pantoate in the cytosol. 2-dehydropantoate 2-reductase (EC 1.1.1.169), encoded by bin_35_metaspades__1_15 or bin_35_metaspades__7_3.
- H2O + NAD+ -> AMP + 2 H+ + NMN in the cytosol. NAD diphosphatase (EC 3.6.1.9), encoded by bin_35_metaspades__3_200 or bin_35_metaspades__4_58.
- ATP + H+ + NMN -> NAD+ + Diphosphate in the cytosol. Nicotinamide-nucleotide adenylyltransferase (EC 2.7.7.18), no gene assigned.
- ATP + NAD+ -> ADP + H+ + NADP+ in the cytosol. NAD kinase (EC 2.7.1.23), encoded by bin_35_metaspades__1_717.
- H2O + NAD+ -> ADPribose + H+ + Nicotinamide in the cytosol. NAD nucleosidase (EC 3.5.1.-), no gene assigned.
- ATP + Deamino-NAD+ + Ammonium -> AMP + H+ + NAD+ + Diphosphate in the cytosol. NAD synthase (nh3) (EC 6.3.1.5), encoded by bin_35_metaspades__1_575.
- ATP + N Ribosylnicotinamide C11H15N2O5 -> ADP + H+ + NMN in the cytosol. Ribosylnicotinamide kinase (EC 2.7.1.22), no gene assigned.
- 4-amino-4-deoxychorismate -> 4-Aminobenzoate + H+ + Pyruvate in the cytosol. 4-aminobenzoate synthase (EC 4.1.3.38), no gene assigned.